Glycolysis / Gluconeogenesis in Frateuria aurantia (strain ATCC 33424 / DSM 6220 / NBRC 3245 / NCIMB 13370)
Subsystem of Path2Models BMID000000140422, a genome-scale metabolic model of Frateuria aurantia (strain ATCC 33424 / DSM 6220 / NBRC 3245 / NCIMB 13370). It holds 37 reactions and 40 genes.
The model assigns no subsystems; reactions are grouped by the KEGG pathway of their KEGG reaction, so a group may be only a fragment of its pathway. Arrows are two-way because the pipeline did not curate directions.

1. D-fructose-1,6-bisphosphate D-glyceraldehyde-3-phosphate-lyase (glycerone-phosphate-forming) (MNXR2184_i), EC 4.1.2.13
   D-fructofuranose 1,6-bisphosphate(4-) ⇌ D-glyceraldehyde 3-phosphate + glycerone phosphate  (intracellular)
   Genes: Fraau_0396

2. D-glyceraldehyde-3-phosphate:NAD+ oxidoreductase (phosphorylating) (MNXR2549_i), EC 1.2.1.12, 1.2.1.13, 1.2.1.59
   H(+) + NADH(2-) + 3-phosphonato-D-glyceroyl phosphate(4-) ⇌ D-glyceraldehyde 3-phosphate + NAD(+) + phosphate  (intracellular)
   Genes: Fraau_0391

3. D-glyceraldehyde-3-phosphate aldose-ketose-isomerase (MNXR5115_i), EC 5.3.1.1
   glycerone phosphate ⇌ D-glyceraldehyde 3-phosphate  (intracellular)
   Genes: Fraau_1991

4. D-glyceraldehyde-3-phosphate:NADP+ oxidoreductase (phosphorylating) (MNXR2550_i), EC 1.2.1.13, 1.2.1.59
   H(+) + 3-phosphonato-D-glyceroyl phosphate(4-) + NADPH ⇌ NADP(+) + D-glyceraldehyde 3-phosphate + phosphate  (intracellular)
   Genes: Fraau_0391

5. Acetaldehyde:NADP+ oxidoreductase (MNXR658_i), EC 1.2.1.3, 1.2.1.4, 1.2.1.5
   H2O + NADP(+) + acetaldehyde ⇌ 2 H(+) + acetate + NADPH  (intracellular)
   Genes: Fraau_1089 or Fraau_1946

6. Acetaldehyde:NAD+ oxidoreductase (MNXR657_i), EC 1.17.1.4, 1.2.1.18, 1.2.1.19, 1.2.1.21, 1.2.1.22, 1.2.1.24, 1.2.1.28, 1.2.1.3, 1.2.1.31, 1.2.1.32, 1.2.1.36, 1.2.1.39, 1.2.1.41, 1.2.1.46, 1.2.1.47, 1.2.1.48, 1.2.1.5, 1.2.1.69, 1.2.1.8, 1.5.1.12
   H2O + acetaldehyde + NAD(+) ⇌ 2 H(+) + NADH(2-) + acetate  (intracellular)
   Genes: Fraau_1089 or Fraau_1946

7. ethanol:NAD+ oxidoreductase (MNXR648_i), EC 1.1.1.1, 1.1.1.6, 1.1.1.71, 1.1.1.78
   H(+) + NADH(2-) + acetaldehyde ⇌ ethanol + NAD(+)  (intracellular)
   Genes: Fraau_1197 or Fraau_1625 or Fraau_2339

8. ethanol:cytochrome c oxidoreductase (MNXR59803_i), EC 1.1.2.8
   2 H(+) + 2 ferrocytochrome c + acetaldehyde ⇌ 2 ferricytochrome c + ethanol  (intracellular)
   Genes: Fraau_2339 or Fraau_1197 or Fraau_1625

9. Ethanol:NADP+ oxidoreductase (MNXR649_i), EC 1.1.1.1, 1.1.1.184, 1.1.1.191, 1.1.1.2, 1.1.1.21, 1.1.1.215, 1.1.1.263, 1.1.1.265, 1.1.1.283, 1.1.1.71, 1.1.1.72, 1.1.1.79, 1.1.1.91
   H(+) + NADPH + acetaldehyde ⇌ ethanol + NADP(+)  (intracellular)
   Genes: Fraau_1197 or Fraau_1625 or Fraau_2339

10. ethanol:cytochrome c oxidoreductase (MNXR61040_i), EC 1.1.2.7
   2 H(+) + 2 a reduced cytochrome cL + acetaldehyde ⇌ ethanol + 2 Cytochrome cL  (intracellular)
   Genes: Fraau_1197 or Fraau_1625 or Fraau_2339

11. enzyme N6-(dihydrolipoyl)lysine:NAD+ oxidoreductase (MNXR60456_i), EC 1.8.1.4
   H(+) + NADH(2-) + Enzyme N6-(lipoyl)lysine ⇌ dihydrolipoylprotein + NAD(+)  (intracellular)
   Genes: Fraau_1674 or Fraau_2586 or Fraau_2684 or Fraau_1675 or Fraau_1676 or Fraau_1140 or Fraau_1141 or Fraau_1142 or Fraau_2587 or Fraau_2588 or Fraau_2589 or Fraau_2685 or Fraau_2698

12. acetyl-CoA:enzyme N6-(dihydrolipoyl)lysine S-acetyltransferase (MNXR15075_i), EC 2.3.1.12
   dihydrolipoylprotein + acetyl-CoA(4-) ⇌ CoA + [Dihydrolipoyllysine-residue acetyltransferase] S-acetyldihydrolipoyllysine  (intracellular)
   Genes: Fraau_1140 or Fraau_2587 or Fraau_2685 or Fraau_1141 or Fraau_1142 or Fraau_1674 or Fraau_2586 or Fraau_2588 or Fraau_2589 or Fraau_2684 or Fraau_2698

13. R03270 (MNXR59470_i), EC 1.2.4.1
   H(+) + [Dihydrolipoyllysine-residue acetyltransferase] S-acetyldihydrolipoyllysine + Thiamine diphosphate ⇌ 2-Hydroxyethyl-ThPP + Enzyme N6-(lipoyl)lysine  (intracellular)
   Genes: Fraau_1141 or Fraau_1142 or Fraau_2588 or Fraau_2589 or Fraau_2698 or Fraau_1140 or Fraau_1674 or Fraau_2586 or Fraau_2587 or Fraau_2684 or Fraau_2685

14. pyruvate:thiamin diphosphate acetaldehydetransferase (decarboxylating) (MNXR59103_i), EC 1.2.4.1, 2.2.1.6, 4.1.1.1
   H(+) + H(+) + pyruvate + Thiamine diphosphate ⇌ CO(2) + 2-Hydroxyethyl-ThPP  (intracellular)
   Genes: Fraau_1141 or Fraau_1142 or Fraau_2588 or Fraau_2589 or Fraau_2698 or Fraau_1250 or Fraau_2640 or Fraau_3200 or Fraau_3201 or Fraau_1140 or Fraau_1674 or Fraau_2586 or Fraau_2587 or Fraau_2684 or Fraau_2685

15. pyruvate:ferredoxin 2-oxidoreductase (CoA-acetylating) (MNXR56605_i), EC 1.2.7.-, 1.2.7.1
   H(+) + CO(2) + reduced ferredoxin + acetyl-CoA(4-) ⇌ CoA + oxidized ferredoxin + pyruvate  (intracellular)
   Genes: Fraau_1140 or Fraau_1141 or Fraau_1142 or Fraau_1674 or Fraau_2586 or Fraau_2587 or Fraau_2588 or Fraau_2589 or Fraau_2684 or Fraau_2685 or Fraau_2698

16. ATP:pyruvate 2-O-phosphotransferase (MNXR4545_i), EC 2.7.1.40
   pyruvate + ATP ⇌ H(+) + ADP + phosphoenolpyruvate  (intracellular)
   Genes: Fraau_0394 or Fraau_2018 or Fraau_2541

17. 2-phospho-D-glycerate hydro-lyase (phosphoenolpyruvate-forming) (MNXR1898_i), EC 4.2.1.11
   H2O + phosphoenolpyruvate ⇌ 2-phospho-D-glycerate  (intracellular)
   Genes: Fraau_1879

18. 2-Phospho-D-glycerate 2,3-phosphomutase (MNXR4195_i), EC 5.4.2.1, 5.4.2.4
   3-phospho-D-glycerate ⇌ 2-phospho-D-glycerate  (intracellular)
   Genes: Fraau_0089 or Fraau_0441 or Fraau_2256

19. ATP:oxaloacetate carboxy-lyase (transphosphorylating;phosphoenolpyruvate-forming) (MNXR4383_i), EC 4.1.1.49
   CO(2) + ADP + phosphoenolpyruvate ⇌ ATP + oxaloacetate  (intracellular)
   Genes: Fraau_0346

20. GTP:oxaloacetate carboxy-lyase (adding GTP;phosphoenolpyruvate-forming) (MNXR55831_i), EC 4.1.1.32
   H(+) + oxaloacetate + GTP ⇌ CO(2) + GDP(2-) + phosphoenolpyruvate  (intracellular)
   Genes: Fraau_0346

21. ITP:oxaloacetate carboxy-lyase (adding ITP; phosphoenolpyruvate-forming) (MNXR57656_i), EC 4.1.1.32, 4.1.1.49
   H(+) + CO(2) + phosphoenolpyruvate + IDP ⇌ ITP(3-) + oxaloacetate  (intracellular)
   Genes: Fraau_0346

22. D-Fructose-1,6-bisphosphate 1-phosphohydrolase (MNXR39683_i), EC 3.1.3.11
   H2O + D-fructofuranose 1,6-bisphosphate(4-) ⇌ beta-D-fructofuranose 6-phosphate(2-) + phosphate  (intracellular)
   Genes: Fraau_0024

23. alpha-D-Glucose 6-phosphate ketol-isomerase (MNXR35757_i), EC 5.3.1.9
   beta-D-fructofuranose 6-phosphate(2-) ⇌ alpha-D-glucose 6-phosphate(2-)  (intracellular)
   Genes: Fraau_0541

24. alpha-D-Glucose 1-phosphate 1,6-phosphomutase (MNXR34277_i), EC 5.4.2.10, 5.4.2.2, 5.4.2.5, 5.4.2.6, 5.4.2.8
   alpha-D-glucose 6-phosphate(2-) ⇌ alpha-D-glucose 1-phosphate(2-)  (intracellular)
   Genes: Fraau_3262

25. alpha-D-Glucose 6-phosphate ketol-isomerase (MNXR6501_i), EC 5.1.3.15, 5.3.1.9
   alpha-D-glucose 6-phosphate(2-) ⇌ beta-D-glucose 6-phosphate(2-)  (intracellular)
   Genes: Fraau_0541

26. D-glucose-6-phosphate aldose-ketose-isomerase (MNXR31472_i), EC 5.3.1.9
   beta-D-fructofuranose 6-phosphate(2-) ⇌ beta-D-glucose 6-phosphate(2-)  (intracellular)
   Genes: Fraau_0541

27. ATP:beta-D-glucose 6-phosphotransferase (MNXR5673_i), EC 2.7.1.1, 2.7.1.2
   H(+) + beta-D-glucose 6-phosphate(2-) + ADP ⇌ beta-D-glucose + ATP  (intracellular)
   Genes: Fraau_1776 or Fraau_3157

28. D-glucose 1-epimerase (MNXR6549_i), EC 5.1.3.3
   beta-D-glucose ⇌ alpha-D-glucose  (intracellular)
   Genes: Fraau_0073

29. ATP:alpha-D-glucose 6-phosphotransferase (MNXR14890_i), EC 2.7.1.1, 2.7.1.2
   H(+) + alpha-D-glucose 6-phosphate(2-) + ADP ⇌ ATP + alpha-D-glucose  (intracellular)
   Genes: Fraau_1776 or Fraau_3157

30. alpha-D-Glucose 6-phosphate phosphohydrolase (MNXR14892_i), EC 3.1.3.9
   H2O + alpha-D-glucose 6-phosphate(2-) ⇌ phosphate + alpha-D-glucose  (intracellular)
   Genes: Fraau_1776 or Fraau_3157

31. Polyphosphate:D-glucose 6-phosphotransferase (MNXR14977_i), EC 2.7.1.63
   an oligophosphate + alpha-D-glucose ⇌ an oligophosphate + alpha-D-glucose 6-phosphate(2-)  (intracellular)
   Genes: Fraau_1776 or Fraau_3157

32. Polyphosphate:D-glucose 6-phosphotransferase (MNXR14975_i), EC 2.7.1.63
   beta-D-glucose + an oligophosphate ⇌ an oligophosphate + beta-D-glucose 6-phosphate(2-)  (intracellular)
   Genes: Fraau_1776 or Fraau_3157

33. ADP:D-glucose 6-phosphotransferase (MNXR18585_i), EC 2.7.1.147
   H(+) + AMP + beta-D-glucose 6-phosphate(2-) ⇌ beta-D-glucose + ADP  (intracellular)
   Genes: Fraau_1776 or Fraau_3157

34. ADP:D-glucose 6-phosphotransferase (MNXR18584_i), EC 2.7.1.147
   H(+) + AMP + alpha-D-glucose 6-phosphate(2-) ⇌ ADP + alpha-D-glucose  (intracellular)
   Genes: Fraau_1776 or Fraau_3157

35. ATP:D-fructose-6-phosphate 1-phosphotransferase (MNXR39694_i), EC 2.7.1.11
   H(+) + D-fructofuranose 1,6-bisphosphate(4-) + ADP ⇌ ATP + beta-D-fructofuranose 6-phosphate(2-)  (intracellular)
   Genes: Fraau_0024

36. ADP:D-fructose-6-phosphate 1-phosphotransferase (MNXR39702_i), EC 2.7.1.146
   H(+) + AMP + D-fructofuranose 1,6-bisphosphate(4-) ⇌ ADP + beta-D-fructofuranose 6-phosphate(2-)  (intracellular)
   Genes: Fraau_0024

37. ATP:3-phospho-D-glycerate 1-phosphotransferase (MNXR4189_i), EC 2.7.2.3
   3-phosphonato-D-glyceroyl phosphate(4-) + ADP ⇌ 3-phospho-D-glycerate + ATP  (intracellular)
   Genes: Fraau_2994

Genes: Fraau_0396, Fraau_1089, Fraau_1946, Fraau_1197, Fraau_1625, Fraau_2339, Fraau_1141, Fraau_1142, Fraau_2588, Fraau_2589, Fraau_2698, Fraau_1250, Fraau_2640, Fraau_3200, Fraau_3201, Fraau_1140, Fraau_1674, Fraau_2586, Fraau_2587, Fraau_2684, Fraau_2685, Fraau_0394, Fraau_2018, Fraau_2541, Fraau_1879, Fraau_0089, Fraau_0441, Fraau_2256, Fraau_0391, Fraau_1991, Fraau_0024, Fraau_0541, Fraau_3262, Fraau_1776, Fraau_3157, Fraau_0073, Fraau_1675, Fraau_1676, Fraau_2994, Fraau_0346